A KEGG organism pathway
Organism: Microlunatus phosphovorus (Prokaryotes > Bacteria > Actinomycetota > Microlunatus)
The steps and any description are KEGG's general ones. This genome's genes are matched to them by orthology.

[Reaction sequence 1]
(1) beta-D-Glucose 6-phosphate => D-Glucono-1,5-lactone 6-phosphate. beta-D-Glucose 6-phosphate + NADP+ <=> D-Glucono-1,5-lactone 6-phosphate + NADPH + H+ (R02736, EC 1.1.1.363, 1.1.1.49). Catalysed by glucose-6-phosphate 1-dehydrogenase: zwf (MLP_06880), zwf (MLP_14250). Alternatively: beta-D-Glucose 6-phosphate + NAD+ <=> D-Glucono-1,5-lactone 6-phosphate + NADH + H+ (R10907, EC 1.1.1.363). Catalysed by glucose-6-phosphate 1-dehydrogenase: zwf.
(2) D-Glucono-1,5-lactone 6-phosphate => 6-Phospho-D-gluconate. D-Glucono-1,5-lactone 6-phosphate + H2O <=> 6-Phospho-D-gluconate (R02035, EC 3.1.1.31). Catalysed by 6-phosphogluconolactonase: pgl (MLP_14230); 6-phosphogluconolactonase: MLP_14970.
(3) 6-Phospho-D-gluconate => D-Ribulose 5-phosphate. 6-Phospho-D-gluconate + NADP+ <=> D-Ribulose 5-phosphate + CO2 + NADPH + H+ (R01528, EC 1.1.1.44). Catalysed by 6-phosphogluconate dehydrogenase: MLP_00040, gnd (MLP_07640). Alternatively: 6-Phospho-D-gluconate + NAD+ <=> D-Ribulose 5-phosphate + CO2 + NADH + H+ (R10221, EC 1.1.1.343). Catalysed by 6-phosphogluconate dehydrogenase: MLP_00040, gnd.
(4) D-Ribulose 5-phosphate <=> D-Xylulose 5-phosphate (R01529, EC 5.1.3.1). Catalysed by ribulose-phosphate 3-epimerase: rpe (MLP_19590), rpe (MLP_26240).
(5) From the product of step 3: D-Ribulose 5-phosphate <=> D-Ribose 5-phosphate. D-Ribose 5-phosphate <=> D-Ribulose 5-phosphate (R01056, EC 5.3.1.6). Catalysed by ribose 5-phosphate isomerase B: rpiB (MLP_03250), rpiB (MLP_36810).
(6) D-Ribose 5-phosphate + D-Xylulose 5-phosphate <=> Sedoheptulose 7-phosphate + D-Glyceraldehyde 3-phosphate. Sedoheptulose 7-phosphate + D-Glyceraldehyde 3-phosphate <=> D-Ribose 5-phosphate + D-Xylulose 5-phosphate (R01641, EC 2.2.1.1). Catalysed by transketolase: tkt (MLP_14270), MLP_23530, MLP_23540, MLP_32100, MLP_32110.
(7) Sedoheptulose 7-phosphate + D-Glyceraldehyde 3-phosphate <=> D-Erythrose 4-phosphate + D-Fructose 6-phosphate (R08575, EC 2.2.1.2). Catalysed by transaldolase: tal (MLP_14260).
(8) D-Erythrose 4-phosphate + D-Xylulose 5-phosphate <=> D-Fructose 6-phosphate + D-Glyceraldehyde 3-phosphate. D-Fructose 6-phosphate + D-Glyceraldehyde 3-phosphate <=> D-Erythrose 4-phosphate + D-Xylulose 5-phosphate (R01067, EC 2.2.1.1). Catalysed by transketolase: tkt, MLP_23530, MLP_23540, MLP_32100, MLP_32110.
(9) D-Fructose 6-phosphate <=> alpha-D-Glucose 6-phosphate. alpha-D-Glucose 6-phosphate <=> D-Fructose 6-phosphate (R13199, EC 5.3.1.9). Catalysed by glucose-6-phosphate isomerase: pgi (MLP_05080).
(10) alpha-D-Glucose 6-phosphate <=> beta-D-Glucose 6-phosphate (R02739, EC 5.3.1.9). Catalysed by glucose-6-phosphate isomerase: pgi.

[Reaction sequence 2]
(1) Acetyl-CoA + Oxaloacetate <=> Citrate. Citrate + CoA <=> Acetyl-CoA + H2O + Oxaloacetate (R00351, EC 2.3.3.1, 2.3.3.5). Catalysed by citrate synthase: gltA (MLP_11950), MLP_29200; 2-methylcitrate synthase: prpC (MLP_20350).
(2) Citrate => Isocitrate. Citrate <=> cis-Aconitate + H2O (R01325, EC 4.2.1.3). Catalysed by aconitate hydratase: acnA (MLP_22650). Then: Isocitrate <=> cis-Aconitate + H2O (R01900, EC 4.2.1.3). Catalysed by aconitate hydratase: acnA. Alternatively: Citrate <=> Isocitrate (R01324, EC 4.2.1.3). Catalysed by aconitate hydratase: acnA.
(3) Isocitrate => 2-Oxoglutarate. Isocitrate + NADP+ <=> Oxalosuccinate + NADPH + H+ (R01899, EC 1.1.1.42). Catalysed by isocitrate dehydrogenase: icd (MLP_12720). Then: Oxalosuccinate <=> 2-Oxoglutarate + CO2 (R00268, EC 1.1.1.42). Catalysed by isocitrate dehydrogenase: icd. Alternatively: Isocitrate + NADP+ <=> 2-Oxoglutarate + CO2 + NADPH + H+ (R00267, EC 1.1.1.42). Catalysed by isocitrate dehydrogenase: icd.
(4) 2-Oxoglutarate + Enzyme N6-(lipoyl)lysine => [Dihydrolipoyllysine-residue succinyltransferase] S-succinyldihydrolipoyllysine. 2-Oxoglutarate + Thiamin diphosphate <=> 3-Carboxy-1-hydroxypropyl-ThPP + CO2 (R00621, EC 1.2.4.2). Catalysed by multifunctional 2-oxoglutarate metabolism enzyme: MLP_30780. Then: 3-Carboxy-1-hydroxypropyl-ThPP + Enzyme N6-(lipoyl)lysine <=> [Dihydrolipoyllysine-residue succinyltransferase] S-succinyldihydrolipoyllysine + Thiamin diphosphate (R03316, EC 1.2.4.2). Catalysed by multifunctional 2-oxoglutarate metabolism enzyme: MLP_30780. Alternatively: 2-Oxoglutarate + Enzyme N6-(lipoyl)lysine <=> [Dihydrolipoyllysine-residue succinyltransferase] S-succinyldihydrolipoyllysine + CO2 (R01700, EC 1.2.4.2). Catalysed by multifunctional 2-oxoglutarate metabolism enzyme: MLP_30780.
(5) [Dihydrolipoyllysine-residue succinyltransferase] S-succinyldihydrolipoyllysine => Succinyl-CoA + Enzyme N6-(dihydrolipoyl)lysine. Succinyl-CoA + Enzyme N6-(dihydrolipoyl)lysine <=> CoA + [Dihydrolipoyllysine-residue succinyltransferase] S-succinyldihydrolipoyllysine (R02570, EC 2.3.1.61). Catalysed by multifunctional 2-oxoglutarate metabolism enzyme: MLP_30780.
(6) Enzyme N6-(dihydrolipoyl)lysine => Enzyme N6-(lipoyl)lysine. Enzyme N6-(dihydrolipoyl)lysine + NAD+ <=> Enzyme N6-(lipoyl)lysine + NADH + H+ (R07618, EC 1.8.1.4). Catalysed by dihydrolipoyl dehydrogenase: lpd (MLP_25400), lpd (MLP_42220).
* Alternative to steps 4-5: 2-Oxoglutarate <=> Succinyl-CoA. 2 Reduced ferredoxin + Succinyl-CoA + CO2 + 2 H+ <=> 2 Oxidized ferredoxin + 2-Oxoglutarate + CoA (R01197, EC 1.2.7.11, 1.2.7.3). Catalysed by 2-oxoglutarate/2-oxoacid ferredoxin oxidoreductase subunit alpha: korA (MLP_08250); 2-oxoglutarate/2-oxoacid ferredoxin oxidoreductase subunit beta: korB (MLP_08240).
(7) Succinyl-CoA <=> Succinate. ATP + Succinate + CoA <=> ADP + Orthophosphate + Succinyl-CoA (R00405, EC 6.2.1.5). Catalysed by succinyl-CoA synthetase alpha subunit: sucD (MLP_12520); succinyl-CoA synthetase beta subunit: sucC (MLP_12510).
(8) Succinate <=> Fumarate. Quinone + Succinate <=> Hydroquinone + Fumarate (R02164, EC 1.3.5.1). Catalysed by succinate dehydrogenase flavoprotein subunit: sdhA (MLP_16560); succinate dehydrogenase iron-sulfur subunit: sdhB (MLP_16570); succinate dehydrogenase cytochrome b subunit: sdhC (MLP_16550).
(9) Fumarate <=> (S)-Malate. (S)-Malate <=> Fumarate + H2O (R01082, EC 4.2.1.2). Catalysed by fumarate hydratase, class II: fumC (MLP_43720).
(10) (S)-Malate <=> Oxaloacetate. (S)-Malate + NAD+ <=> Oxaloacetate + NADH + H+ (R00342, EC 1.1.1.37). Catalysed by malate dehydrogenase: mdh (MLP_12700).

[Reaction sequence 3]
(1) Glycerone phosphate <=> D-Glyceraldehyde 3-phosphate. D-Glyceraldehyde 3-phosphate <=> Glycerone phosphate (R01015, EC 5.3.1.1). Catalysed by triosephosphate isomerase (TIM): tpiA (MLP_14190).
(2) D-Glyceraldehyde 3-phosphate <=> 3-Phospho-D-glyceroyl phosphate. D-Glyceraldehyde 3-phosphate + Orthophosphate + NAD+ <=> 3-Phospho-D-glyceroyl phosphate + NADH + H+ (R01061, EC 1.2.1.12). Catalysed by glyceraldehyde 3-phosphate dehydrogenase (phosphorylating): gap (MLP_14170).
(3) 3-Phospho-D-glyceroyl phosphate <=> 3-Phospho-D-glycerate. ATP + 3-Phospho-D-glycerate <=> ADP + 3-Phospho-D-glyceroyl phosphate (R01512, EC 2.7.2.3). Catalysed by phosphoglycerate kinase: pgk (MLP_14180).
(4) 3-Phospho-D-glycerate <=> 2-Phospho-D-glycerate. 2-Phospho-D-glycerate <=> 3-Phospho-D-glycerate (R01518, EC 5.4.2.11). Catalysed by 2,3-bisphosphoglycerate-dependent phosphoglycerate mutase: MLP_22040, gpm (MLP_47390).
(5) 2-Phospho-D-glycerate <=> Phosphoenolpyruvate. 2-Phospho-D-glycerate <=> Phosphoenolpyruvate + H2O (R00658, EC 4.2.1.11). Catalysed by enolase 1/2/3: eno (MLP_44800).
(6) Phosphoenolpyruvate => Pyruvate. ATP + Pyruvate <=> ADP + Phosphoenolpyruvate (R00200, EC 2.7.1.40). Catalysed by pyruvate kinase: pyk (MLP_41150).

[Reaction sequence 4 (genes listed for only part of it)]
(1) Oxaloacetate + Propanoyl-CoA <=> 2-Methylcitrate. 2-Methylcitrate + CoA <=> Propanoyl-CoA + Oxaloacetate + H2O (R00931, EC 2.3.3.5). Catalysed by 2-methylcitrate synthase: prpC.
(2) 2-Methylcitrate => 2-Methyl-trans-aconitate. Reaction R11263. No gene is listed for this step.
(3) 2-Methyl-trans-aconitate => (Z)-But-2-ene-1,2,3-tricarboxylate. Reaction R11264. No gene is listed for this step.
* Alternative to steps 2-3: 2-Methylcitrate => (Z)-But-2-ene-1,2,3-tricarboxylate. 2-Methylcitrate <=> (Z)-But-2-ene-1,2,3-tricarboxylate + H2O (R04424, EC 4.2.1.79). Catalysed by 2-methylcitrate dehydratase: prpD (MLP_20370).
(4) (Z)-But-2-ene-1,2,3-tricarboxylate <=> (2S,3R)-3-Hydroxybutane-1,2,3-tricarboxylate. (2S,3R)-3-Hydroxybutane-1,2,3-tricarboxylate <=> (Z)-But-2-ene-1,2,3-tricarboxylate + H2O (R04425, EC 4.2.1.99). Catalysed by aconitate hydratase A / 2-methylisocitrate dehydratase: acnA.
(5) (2S,3R)-3-Hydroxybutane-1,2,3-tricarboxylate <=> Succinate. (2S,3R)-3-Hydroxybutane-1,2,3-tricarboxylate <=> Pyruvate + Succinate (R00409, EC 4.1.3.30). Catalysed by isocitrate/methylisocitrate lyase: aceA (MLP_45790); methylisocitrate lyase: prpB (MLP_20360).
(6) Succinate <=> Fumarate. Reaction R02164 (sdhA, sdhB, sdhC), as in step 8 of reaction sequence 2.
(7) Fumarate <=> (S)-Malate. Reaction R01082 (fumC), as in step 9 of reaction sequence 2.
(8) (S)-Malate <=> Oxaloacetate. Reaction R00342 (mdh), as in step 10 of reaction sequence 2.

[Reaction sequence 5]
(1) Acetyl-CoA + Oxaloacetate <=> Citrate. Reaction R00351 (gltA, MLP_29200, prpC), as in step 1 of reaction sequence 2.
(2) Citrate => cis-Aconitate. Reaction R01325 (acnA), as in step 2 of reaction sequence 2.
(3) cis-Aconitate => Isocitrate. Reaction R01900 (acnA), as in step 2 of reaction sequence 2.
(4) Isocitrate => Glyoxylate. Isocitrate <=> Succinate + Glyoxylate (R00479, EC 4.1.3.1). Catalysed by isocitrate/methylisocitrate lyase: aceA.
(5) Acetyl-CoA + Glyoxylate <=> (S)-Malate. (S)-Malate + CoA <=> Acetyl-CoA + H2O + Glyoxylate (R00472, EC 2.3.3.9). Catalysed by malate synthase: aceB (MLP_45780).
(6) (S)-Malate <=> Oxaloacetate. Reaction R00342 (mdh), as in step 10 of reaction sequence 2.

[Reaction sequence 6]
(1) Glycine + Lipoylprotein <=> [Protein]-S8-aminomethyldihydrolipoyllysine + CO2 (R03425, EC 1.4.4.2). Catalysed by glycine cleavage system P protein (glycine dehydrogenase): gcvP (MLP_23880).
(2) [Protein]-S8-aminomethyldihydrolipoyllysine + Tetrahydrofolate <=> Dihydrolipoylprotein + 5,10-Methylenetetrahydrofolate + Ammonia (R04125, EC 2.1.2.10). Catalysed by glycine cleavage system T protein (aminomethyltransferase): gcvT (MLP_42150).
(3) Dihydrolipoylprotein => Lipoylprotein. Dihydrolipoylprotein + NAD+ <=> Lipoylprotein + NADH + H+ (R03815, EC 1.8.1.4). Catalysed by dihydrolipoyl dehydrogenase: lpd.
(4) From the substrate of step 2: Glycine + Tetrahydrofolate => Ammonia + 5,10-Methylenetetrahydrofolate. Glycine + Tetrahydrofolate + NAD+ <=> 5,10-Methylenetetrahydrofolate + Ammonia + CO2 + NADH + H+ (R01221, EC 1.4.1.27). Catalysed by glycine cleavage system P protein (glycine dehydrogenase): gcvP; dihydrolipoyl dehydrogenase: lpd; glycine cleavage system T protein (aminomethyltransferase): gcvT; glycine cleavage system H protein: gcvH (MLP_23820).

[Reaction sequence 7]
(1) 3-Phospho-D-glycerate => 3-Phosphonooxypyruvate. 3-Phospho-D-glycerate + NAD+ <=> 3-Phosphonooxypyruvate + NADH + H+ (R01513, EC 1.1.1.95). Catalysed by D-3-phosphoglycerate dehydrogenase / 2-oxoglutarate reductase: serA (MLP_31030).
(2) 3-Phosphonooxypyruvate => O-Phospho-L-serine. O-Phospho-L-serine + 2-Oxoglutarate <=> 3-Phosphonooxypyruvate + L-Glutamate (R04173, EC 2.6.1.52). Catalysed by phosphoserine aminotransferase: serC (MLP_46140).
(3) O-Phospho-L-serine => L-Serine. O-Phospho-L-serine + H2O <=> L-Serine + Orthophosphate (R00582, EC 3.1.3.3). Catalysed by phosphoserine phosphatase: serB (MLP_31880).

[Reaction sequence 8]
(1) L-Serine => O-Acetyl-L-serine. L-Serine + Acetyl-CoA <=> O-Acetyl-L-serine + CoA (R00586, EC 2.3.1.30). Catalysed by serine O-acetyltransferase: cysE (MLP_48610).
(2) O-Acetyl-L-serine + Hydrogen sulfide => L-Cysteine. O-Acetyl-L-serine + Hydrogen sulfide <=> L-Cysteine + Acetate (R00897, EC 2.5.1.47). Catalysed by cysteine synthase: MLP_22980.

[Reaction sequence 9]
(1) Acetyl-CoA <=> Acetyl phosphate. Acetyl-CoA + Orthophosphate <=> CoA + Acetyl phosphate (R00230, EC 2.3.1.8). Catalysed by phosphate acetyltransferase: pta (MLP_01330).
(2) Acetyl phosphate <=> Acetate. ATP + Acetate <=> ADP + Acetyl phosphate (R00315, EC 2.7.2.1). Catalysed by acetate kinase: ackA (MLP_01320).

[Reaction sequence 10]
(1) CO2 + D-Ribulose 1,5-bisphosphate => 3-Phospho-D-glycerate. D-Ribulose 1,5-bisphosphate + CO2 + H2O <=> 2 3-Phospho-D-glycerate (R00024, EC 4.1.1.39). Catalysed by ribulose-bisphosphate carboxylase small chain: MLP_19640.
(2) 3-Phospho-D-glycerate <=> 3-Phospho-D-glyceroyl phosphate. Reaction R01512 (pgk), as in step 3 of reaction sequence 3.
(3) 3-Phospho-D-glyceroyl phosphate <=> D-Glyceraldehyde 3-phosphate. Reaction R01061 (gap), as in step 2 of reaction sequence 3.
(4) D-Glyceraldehyde 3-phosphate <=> Glycerone phosphate. Reaction R01015 (tpiA), as in step 1 of reaction sequence 3.
(5) D-Glyceraldehyde 3-phosphate + Glycerone phosphate <=> D-Fructose 1,6-bisphosphate. D-Fructose 1,6-bisphosphate <=> Glycerone phosphate + D-Glyceraldehyde 3-phosphate (R01068, EC 4.1.2.13). Catalysed by fructose-bisphosphate aldolase, class I: fbaB (MLP_19620); fructose-bisphosphate aldolase, class II: fbaA (MLP_06530), MLP_46080.
(6) D-Fructose 1,6-bisphosphate => D-Fructose 6-phosphate. D-Fructose 1,6-bisphosphate + H2O <=> D-Fructose 6-phosphate + Orthophosphate (R00762, EC 3.1.3.11). Catalysed by fructose-1,6-bisphosphatase I / sedoheptulose-1,7-bisphosphatase: fbp (MLP_19560); fructose-1,6-bisphosphatase II: fbp (MLP_22200), fbp (MLP_40980).
(7) D-Fructose 6-phosphate + D-Glyceraldehyde 3-phosphate <=> D-Erythrose 4-phosphate + D-Xylulose 5-phosphate. Reaction R01067 (tkt, MLP_23530, MLP_23540, MLP_32100, MLP_32110), as in step 8 of reaction sequence 1.
(8) D-Erythrose 4-phosphate + Glycerone phosphate => Sedoheptulose 1,7-bisphosphate. Sedoheptulose 1,7-bisphosphate <=> Glycerone phosphate + D-Erythrose 4-phosphate (R01829, EC 4.1.2.13). Catalysed by fructose-bisphosphate aldolase, class I: fbaB; fructose-bisphosphate aldolase, class II: fbaA, MLP_46080.
(9) From the product of step 7: D-Erythrose 4-phosphate + D-Fructose 6-phosphate <=> Sedoheptulose 7-phosphate + D-Glyceraldehyde 3-phosphate. Reaction R08575 (tal), as in step 7 of reaction sequence 1.
(10) From the product of step 8: Sedoheptulose 1,7-bisphosphate => Sedoheptulose 7-phosphate. Sedoheptulose 1,7-bisphosphate + H2O <=> Sedoheptulose 7-phosphate + Orthophosphate (R01845, EC 3.1.3.11, 3.1.3.37). Catalysed by fructose-1,6-bisphosphatase I / sedoheptulose-1,7-bisphosphatase: fbp.
(11) Sedoheptulose 7-phosphate + D-Glyceraldehyde 3-phosphate <=> D-Ribose 5-phosphate + D-Xylulose 5-phosphate. Reaction R01641 (tkt, MLP_23530, MLP_23540, MLP_32100, MLP_32110), as in step 6 of reaction sequence 1.
(12) D-Ribose 5-phosphate <=> D-Ribulose 5-phosphate. Reaction R01056 (rpiB), as in step 5 of reaction sequence 1.
(13) From the product of step 11: D-Xylulose 5-phosphate <=> D-Ribulose 5-phosphate. Reaction R01529 (rpe), as in step 4 of reaction sequence 1.
(14) D-Ribulose 5-phosphate => D-Ribulose 1,5-bisphosphate. ATP + D-Ribulose 5-phosphate <=> ADP + D-Ribulose 1,5-bisphosphate (R01523, EC 2.7.1.19). Catalysed by phosphoribulokinase: prk (MLP_19570).

[Reaction sequence 11 (genes listed for only part of it)]
(1) alpha-D-Glucose => alpha-D-Glucose 6-phosphate. ATP + alpha-D-Glucose <=> ADP + alpha-D-Glucose 6-phosphate (R01786, EC 2.7.1.2). Catalysed by glucokinase: glk (MLP_41670), MLP_46100. Alternatively: Polyphosphate + alpha-D-Glucose <=> Polyphosphate + alpha-D-Glucose 6-phosphate (R02189, EC 2.7.1.63). Catalysed by polyphosphate glucokinase: ppgK (MLP_05430), ppgK (MLP_26610).
(2) alpha-D-Glucose 6-phosphate <=> D-Fructose 6-phosphate. Reaction R13199 (pgi), as in step 9 of reaction sequence 1.
(3) D-Fructose 6-phosphate => D-Fructose 1,6-bisphosphate. Reaction R00756 or R05805. No gene is listed for this step.
(4) D-Fructose 1,6-bisphosphate <=> Glycerone phosphate + D-Glyceraldehyde 3-phosphate. Reaction R01068 (fbaB, fbaA, MLP_46080), as in step 5 of reaction sequence 10.
(5) Glycerone phosphate <=> D-Glyceraldehyde 3-phosphate. Reaction R01015 (tpiA), as in step 1 of reaction sequence 3.
(6) D-Glyceraldehyde 3-phosphate <=> 3-Phospho-D-glyceroyl phosphate. Reaction R01061 (gap), as in step 2 of reaction sequence 3.
(7) 3-Phospho-D-glyceroyl phosphate <=> 3-Phospho-D-glycerate. Reaction R01512 (pgk), as in step 3 of reaction sequence 3.
(8) 3-Phospho-D-glycerate <=> 2-Phospho-D-glycerate. Reaction R01518 (MLP_22040, gpm), as in step 4 of reaction sequence 3.
(9) 2-Phospho-D-glycerate <=> Phosphoenolpyruvate. Reaction R00658 (eno), as in step 5 of reaction sequence 3.
(10) Phosphoenolpyruvate => Pyruvate. Reaction R00200 (pyk), as in step 6 of reaction sequence 3.

[Reaction sequence 12 (genes listed for only part of it)]
(1) Acetyl-CoA <=> Pyruvate. 2 Reduced ferredoxin + Acetyl-CoA + CO2 + 2 H+ <=> 2 Oxidized ferredoxin + Pyruvate + CoA (R01196, EC 1.2.7.11). Catalysed by 2-oxoglutarate/2-oxoacid ferredoxin oxidoreductase subunit alpha: korA; 2-oxoglutarate/2-oxoacid ferredoxin oxidoreductase subunit beta: korB.
(2) Pyruvate => Phosphoenolpyruvate. ATP + Pyruvate + H2O <=> AMP + Phosphoenolpyruvate + Orthophosphate (R00199, EC 2.7.9.2). Catalysed by pyruvate, water dikinase: ppsA (MLP_42650). Alternatively: ATP + Pyruvate + Orthophosphate <=> AMP + Phosphoenolpyruvate + Diphosphate (R00206, EC 2.7.9.1). Catalysed by pyruvate, orthophosphate dikinase: ppdK (MLP_10390).
(3) Phosphoenolpyruvate => Oxaloacetate. Reaction R00345. No gene is listed for this step.
* Alternative to steps 2-3: Pyruvate => Oxaloacetate. ATP + Pyruvate + HCO3- <=> ADP + Orthophosphate + Oxaloacetate (R00344, EC 6.4.1.1). Catalysed by pyruvate carboxylase: pyc (MLP_46180).
(4) Oxaloacetate <=> (S)-Malate. Reaction R00342 (mdh), as in step 10 of reaction sequence 2.
(5) (S)-Malate <=> Fumarate. Reaction R01082 (fumC), as in step 9 of reaction sequence 2.
(6) Fumarate <=> Succinate. Reaction R02164 (sdhA, sdhB, sdhC), as in step 8 of reaction sequence 2.
(7) Succinate <=> Succinyl-CoA. Reaction R00405 (sucD, sucC), as in step 7 of reaction sequence 2.
(8) Succinyl-CoA <=> 2-Oxoglutarate. Reaction R01197 (korA, korB), as in the alternative to steps 4-5 of reaction sequence 2.
(9) 2-Oxoglutarate <=> Isocitrate. Reaction R00267 (icd), as in step 3 of reaction sequence 2.
(10) Isocitrate => cis-Aconitate. Reaction R01900 (acnA), as in step 2 of reaction sequence 2.
(11) cis-Aconitate => Citrate. Reaction R01325 (acnA), as in step 2 of reaction sequence 2.
(12) Citrate => (3S)-Citryl-CoA. Reaction R01322. No gene is listed for this step.
(13) (3S)-Citryl-CoA => Oxaloacetate + Acetyl-CoA. Reaction R00354. No gene is listed for this step.

[Reaction sequence 13 (genes listed for only part of it)]
(1) D-Gluconic acid => 2-Dehydro-3-deoxy-D-gluconate. Reaction R01538. No gene is listed for this step.
(2) 2-Dehydro-3-deoxy-D-gluconate => 2-Dehydro-3-deoxy-6-phospho-D-gluconate. ATP + 2-Dehydro-3-deoxy-D-gluconate <=> ADP + 2-Dehydro-3-deoxy-6-phospho-D-gluconate (R01541, EC 2.7.1.45). Catalysed by 2-dehydro-3-deoxygluconokinase: kdgK (MLP_24860).
(3) 2-Dehydro-3-deoxy-6-phospho-D-gluconate <=> D-Glyceraldehyde 3-phosphate + Pyruvate (R05605, EC 4.1.2.14). Catalysed by 2-dehydro-3-deoxyphosphogluconate aldolase / (4S)-4-hydroxy-2-oxoglutarate aldolase: kdgA (MLP_24870).
(4) D-Glyceraldehyde 3-phosphate <=> 3-Phospho-D-glyceroyl phosphate. Reaction R01061 (gap), as in step 2 of reaction sequence 3.
(5) 3-Phospho-D-glyceroyl phosphate <=> 3-Phospho-D-glycerate. Reaction R01512 (pgk), as in step 3 of reaction sequence 3.

[Further reactions]
* Acetyl-CoA => Malonyl-CoA. ATP + Acetyl-CoA + HCO3- <=> ADP + Orthophosphate + Malonyl-CoA (R00742, EC 6.4.1.2). Catalysed by acetyl-CoA/propionyl-CoA/long-chain acyl-CoA carboxylase, biotin carboxylase, biotin carboxyl carrier protein: MLP_13830, MLP_19880.
* Propanoyl-CoA => (S)-Methylmalonyl-CoA. ATP + Propanoyl-CoA + HCO3- <=> ADP + Orthophosphate + (S)-Methylmalonyl-CoA (R01859, EC 6.4.1.3). Catalysed by propionyl-CoA carboxylase beta subunit: pccB (MLP_19900); acetyl-CoA/propionyl-CoA/long-chain acyl-CoA carboxylase, biotin carboxylase, biotin carboxyl carrier protein: MLP_13830, MLP_19880.
* Acetoacetyl-CoA <=> Acetyl-CoA. 2 Acetyl-CoA <=> CoA + Acetoacetyl-CoA (R00238, EC 2.3.1.9). Catalysed by acetyl-CoA C-acetyltransferase: MLP_29370, fadA (MLP_29950), MLP_37050.
* D-Ribulose 1,5-bisphosphate => 2-Phosphoglycolate + 3-Phospho-D-glycerate. D-Ribulose 1,5-bisphosphate + Oxygen <=> 3-Phospho-D-glycerate + 2-Phosphoglycolate (R03140, EC 4.1.1.39). Catalysed by ribulose-bisphosphate carboxylase small chain: MLP_19640.
* Glycine => L-Serine. 5,10-Methylenetetrahydrofolate + Glycine + H2O <=> Tetrahydrofolate + L-Serine (R00945, EC 2.1.2.1). Catalysed by glycine hydroxymethyltransferase: glyA (MLP_15910), glyA (MLP_20750), glyA (MLP_47200).
* (S)-Malate <=> Pyruvate. (S)-Malate + NAD+ <=> Pyruvate + CO2 + NADH + H+ (R00214, EC 1.1.1.38). Catalysed by malate dehydrogenase (oxaloacetate-decarboxylating): MLP_32570, MLP_32680.
* Acetate => Acetyl-CoA. ATP + Acetate + CoA <=> AMP + Diphosphate + Acetyl-CoA (R00235, EC 6.2.1.1). Catalysed by acetyl-CoA synthetase: MLP_22190, acsA (MLP_49950).
* 10-Formyltetrahydrofolate => 5,10-Methenyltetrahydrofolate. 5,10-Methenyltetrahydrofolate + H2O <=> 10-Formyltetrahydrofolate + H+ (R01655, EC 3.5.4.9). Catalysed by methylenetetrahydrofolate dehydrogenase (NADP+) / methenyltetrahydrofolate cyclohydrolase: folD (MLP_12590).
* 5,10-Methenyltetrahydrofolate => 5,10-Methylenetetrahydrofolate. 5,10-Methylenetetrahydrofolate + NADP+ <=> 5,10-Methenyltetrahydrofolate + NADPH (R01220, EC 1.5.1.5). Catalysed by methylenetetrahydrofolate dehydrogenase (NADP+) / methenyltetrahydrofolate cyclohydrolase: folD.
* 5,10-Methylenetetrahydrofolate => 5-Methyltetrahydrofolate. 5-Methyltetrahydrofolate + NAD+ <=> 5,10-Methylenetetrahydrofolate + NADH + H+ (R07168, EC 1.5.1.54). Catalysed by methylenetetrahydrofolate reductase (NADH): metF (MLP_41480).
* 3-Oxopropanoate => Acetyl-CoA. 3-Oxopropanoate + CoA + NAD+ <=> Acetyl-CoA + CO2 + NADH + H+ (R00705, EC 1.2.1.18, 1.2.1.27). Catalysed by malonate-semialdehyde dehydrogenase (acetylating) / methylmalonate-semialdehyde dehydrogenase: mmsA (MLP_24060), mmsA (MLP_39360).
* 3-Oxopropanoate => Acetyl-CoA. 3-Oxopropanoate + CoA + NADP+ <=> Acetyl-CoA + CO2 + NADPH + H+ (R00706, EC 1.2.1.18). Catalysed by malonate-semialdehyde dehydrogenase (acetylating) / methylmalonate-semialdehyde dehydrogenase: mmsA.
* D-Ribose 5-phosphate <=> 5-Phospho-alpha-D-ribose 1-diphosphate. ATP + D-Ribose 5-phosphate <=> AMP + 5-Phospho-alpha-D-ribose 1-diphosphate (R01049, EC 2.7.6.1). Catalysed by ribose-phosphate pyrophosphokinase: prs (MLP_45000).
* Pyruvate => Acetyl-CoA. Pyruvate + CoA + NAD+ <=> Acetyl-CoA + CO2 + NADH + H+ (R00209, EC 1.2.1.104). Catalysed by pyruvate dehydrogenase E1 component: aceE (MLP_32660); dihydrolipoyl dehydrogenase: lpd; pyruvate dehydrogenase E2 component (dihydrolipoyllysine-residue acetyltransferase): MLP_42230.
* (S)-3-Hydroxybutanoyl-CoA <=> Acetoacetyl-CoA. (S)-3-Hydroxybutanoyl-CoA + NADP+ <=> Acetoacetyl-CoA + NADPH + H+ (R01976, EC 1.1.1.157). Catalysed by 3-hydroxybutyryl-CoA dehydrogenase: MLP_03280.
* 2-Oxoglutarate => Succinyl-CoA. 2-Oxoglutarate + CoA + NAD+ <=> Succinyl-CoA + CO2 + NADH + H+ (R08549, EC 1.2.1.105). Catalysed by dihydrolipoyl dehydrogenase: lpd; multifunctional 2-oxoglutarate metabolism enzyme: MLP_30780.
* alpha-D-Glucose 6-phosphate <=> beta-D-Fructose 6-phosphate (R02740, EC 5.3.1.9). Catalysed by glucose-6-phosphate isomerase: pgi.
* L-Serine => Ammonia + Pyruvate. L-Serine <=> Pyruvate + Ammonia (R00220, EC 4.3.1.17, 4.3.1.19). Catalysed by L-serine dehydratase: sdaA (MLP_20800); threonine dehydratase: ilvA (MLP_02390), MLP_07730, MLP_44670.
* Formate => CO2. Formate + NAD+ <=> H+ + CO2 + NADH (R00519, EC 1.17.1.9). Catalysed by formate dehydrogenase: MLP_19710; formate dehydrogenase major subunit: MLP_05260; formate dehydrogenase iron-sulfur subunit: MLP_05270.
* D-Gluconic acid => 6-Phospho-D-gluconate. ATP + D-Gluconic acid <=> ADP + 6-Phospho-D-gluconate (R01737, EC 2.7.1.12). Catalysed by gluconokinase: gntK (MLP_13350).
* Formaldehyde => Formate. Formaldehyde + NAD+ + H2O <=> Formate + NADH + H+ (R00604, EC 1.2.1.46). Catalysed by glutathione-independent formaldehyde dehydrogenase: fdhA (MLP_10000).
* D-Glucono-1,5-lactone => D-Gluconic acid. D-Glucono-1,5-lactone + H2O <=> D-Gluconic acid (R01519, EC 3.1.1.17). Catalysed by gluconolactonase: gnl (MLP_33370).

Name of this pathway: Carbon metabolism - Microlunatus phosphovorus
KEGG pathway mph01200
Class: Pathway map

Carbon metabolism is the most basic aspect of life. This map presents an overall view of central carbon metabolism, where the number of carbons is shown for each compound denoted by a circle, excluding a cofactor (CoA, CoM, THF, or THMPT) that is replaced by an asterisk. The map contains carbon utilization pathways of glycolysis (map00010), pentose phosphate pathway (map00030), and citrate cycle (map00020), and six known carbon fixation pathways (map00710 and map00720) as well as some pathways of methane metabolism (map00680). The six carbon fixation pathways are: (1) reductive pentose phosphate cycle (Calvin cycle) in plants and cyanobacteria that perform oxygenic photosynthesis, (2) reductive citrate cycle in photosynthetic green sulfur bacteria and some chemolithoautotrophs, (3) 3-hydroxypropionate bi-cycle in photosynthetic green nonsulfur bacteria, two variants of 4-hydroxybutyrate pathways in Crenarchaeota called (4) hydroxypropionate-hydroxybutyrate cycle and (5) dicarboxylate-hydroxybutyrate cycle, and (6) reductive acetyl-CoA pathway in methanogenic bacteria.

[Modules complete in this genome]
* Serine biosynthesis, glycerate-3P => serine (M00020)
* Cysteine biosynthesis, serine => cysteine (M00021)
* Citrate cycle, first carbon oxidation, oxaloacetate => 2-oxoglutarate (M00010)
* Citrate cycle, second carbon oxidation, 2-oxoglutarate => oxaloacetate (M00011)
* Glyoxylate cycle (M00012)
* Glycolysis, core module involving three-carbon compounds (M00002)
* Pentose phosphate pathway (Pentose phosphate cycle) (M00004)
* PRPP biosynthesis, ribose-5P => PRPP (M00005)
* Pentose phosphate pathway, oxidative phase, glucose-6P => ribulose-5P (M00006)
* Pentose phosphate pathway, non-oxidative phase, fructose-6P => ribose-5P (M00007)
* Citrate cycle (TCA cycle, Krebs cycle) (M00009)
* Glycine cleavage system (M00621)
* Phosphate acetyltransferase-acetate kinase pathway, acetyl-CoA => acetate (M00579)
* Pyruvate oxidation, pyruvate => acetyl-CoA (M00307)
* Methylcitrate cycle (M00982)
